One subsystem of PlantCoreMetabolism v1.3.0 (cropsinsilico/tissue-specific-FBA-models), a genome-scale metabolic model of Zea mays: 4 reactions and 9 genes.

reaction | equation | compartment | EC | gene rule | PMID
FORMATETHFLIG-RXN:Formate--tetrahydrofolate ligase | 0.4 H+ [plastid] + Tetrahydrofolate [plastid] + 0.1 aATP [plastid] + 0.9 ATP [plastid] + Formate [plastid] -> 0.7 Pi [cytoplasm] + 0.8 ADP [plastid] + 10-FORMYL-THF [plastid] + 0.3 aPi [cytoplasm] + 0.2 aADP [plastid] | several | 6.3.4.3 | Zm00001d020669 | -
GLYOHMETRANS-RXN:NIL | Tetrahydrofolate + L-Serine <-> METHYLENE-THF + H2O + Glycine | cytoplasm | 2.1.2.1 | Zm00001d009738 or Zm00001d012247 or Zm00001d007237 or Zm00001d042661 or Zm00001d030859 or Zm00001d002554 or Zm00001d040457 or Zm00001d049234 | -
GLYOHMETRANS-RXN:NIL | Tetrahydrofolate + L-Serine <-> METHYLENE-THF + H2O + Glycine | mitochondrion | 2.1.2.1 | Zm00001d009738 or Zm00001d012247 or Zm00001d007237 or Zm00001d042661 or Zm00001d030859 or Zm00001d002554 or Zm00001d040457 or Zm00001d049234 | -
GLYOHMETRANS-RXN:NIL | Tetrahydrofolate + L-Serine <-> H2O + Glycine + METHYLENE-THF | plastid | 2.1.2.1 | Zm00001d009738 or Zm00001d012247 or Zm00001d007237 or Zm00001d042661 or Zm00001d030859 or Zm00001d002554 or Zm00001d040457 or Zm00001d049234 | -

Subsystem: folatepolyglutamylationI